A KEGG organism pathway
Organism: Porphyrobacter sp. HT-58-2 (Prokaryotes > Bacteria > Alphaproteobacteria > Porphyrobacter)
Derived from the reference map by orthology, which does not show that the pathway is active here.

## Reaction sequence 1
Step 1: Oxaloacetate => Phosphoenolpyruvate. ATP + Oxaloacetate <=> ADP + Phosphoenolpyruvate + CO2 (R00341, EC 4.1.1.49). Catalysed by phosphoenolpyruvate carboxykinase (ATP): CHX26_07400.
Step 2: Phosphoenolpyruvate <=> 2-Phospho-D-glycerate. 2-Phospho-D-glycerate <=> Phosphoenolpyruvate + H2O (R00658, EC 4.2.1.11). Catalysed by enolase 1/2/3: CHX26_10660.
Step 3: 2-Phospho-D-glycerate <=> 3-Phospho-D-glycerate (R01518, EC 5.4.2.11). Catalysed by 2,3-bisphosphoglycerate-dependent phosphoglycerate mutase: gpmA (CHX26_01995).
Step 4: 3-Phospho-D-glycerate <=> 3-Phospho-D-glyceroyl phosphate. ATP + 3-Phospho-D-glycerate <=> ADP + 3-Phospho-D-glyceroyl phosphate (R01512, EC 2.7.2.3). Catalysed by phosphoglycerate kinase: pgk (CHX26_10220).
Step 5: 3-Phospho-D-glyceroyl phosphate <=> D-Glyceraldehyde 3-phosphate. D-Glyceraldehyde 3-phosphate + Orthophosphate + NAD+ <=> 3-Phospho-D-glyceroyl phosphate + NADH + H+ (R01061, EC 1.2.1.12). Catalysed by glyceraldehyde 3-phosphate dehydrogenase (phosphorylating): gap (CHX26_10215).
Step 6: D-Glyceraldehyde 3-phosphate <=> Glycerone phosphate (R01015, EC 5.3.1.1). Catalysed by triosephosphate isomerase (TIM): CHX26_11265.
Step 7: Glycerone phosphate + D-Glyceraldehyde 3-phosphate <=> D-Fructose 1,6-bisphosphate. D-Fructose 1,6-bisphosphate <=> Glycerone phosphate + D-Glyceraldehyde 3-phosphate (R01068, EC 4.1.2.13). Catalysed by fructose-bisphosphate aldolase, class I: CHX26_10235.
Step 8: D-Fructose 1,6-bisphosphate => D-Fructose 6-phosphate. D-Fructose 1,6-bisphosphate + H2O <=> D-Fructose 6-phosphate + Orthophosphate (R00762, EC 3.1.3.11). Catalysed by fructose-1,6-bisphosphatase II / sedoheptulose-1,7-bisphosphatase: glpX (CHX26_00820).

## Reaction sequence 2
Step 1: Pyruvate + Thiamin diphosphate => 2-(alpha-Hydroxyethyl)thiamine diphosphate. Pyruvate + Thiamin diphosphate <=> 2-(alpha-Hydroxyethyl)thiamine diphosphate + CO2 (R00014, EC 1.2.4.1). Catalysed by pyruvate dehydrogenase E1 component subunit alpha: pdhA (CHX26_11210); pyruvate dehydrogenase E1 component subunit beta: CHX26_11205.
Step 2: 2-(alpha-Hydroxyethyl)thiamine diphosphate + Enzyme N6-(lipoyl)lysine <=> [Dihydrolipoyllysine-residue acetyltransferase] S-acetyldihydrolipoyllysine + Thiamin diphosphate (R03270, EC 1.2.4.1). Catalysed by pyruvate dehydrogenase E1 component subunit alpha: pdhA; pyruvate dehydrogenase E1 component subunit beta: CHX26_11205.
Step 3: [Dihydrolipoyllysine-residue acetyltransferase] S-acetyldihydrolipoyllysine <=> Acetyl-CoA + Enzyme N6-(dihydrolipoyl)lysine. Acetyl-CoA + Enzyme N6-(dihydrolipoyl)lysine <=> CoA + [Dihydrolipoyllysine-residue acetyltransferase] S-acetyldihydrolipoyllysine (R02569, EC 2.3.1.12). Catalysed by pyruvate dehydrogenase E2 component (dihydrolipoyllysine-residue acetyltransferase): CHX26_11030.
- Alternative to steps 1-3: Pyruvate => Acetyl-CoA. Pyruvate + CoA + NAD+ <=> Acetyl-CoA + CO2 + NADH + H+ (R00209, EC 1.2.1.104). Catalysed by pyruvate dehydrogenase E1 component subunit alpha: pdhA; pyruvate dehydrogenase E1 component subunit beta: CHX26_11205; dihydrolipoyl dehydrogenase: lpdA (CHX26_11040), lpdA (CHX26_12510); pyruvate dehydrogenase E2 component (dihydrolipoyllysine-residue acetyltransferase): CHX26_11030.
Step 4: Enzyme N6-(dihydrolipoyl)lysine <=> Enzyme N6-(lipoyl)lysine. Enzyme N6-(dihydrolipoyl)lysine + NAD+ <=> Enzyme N6-(lipoyl)lysine + NADH + H+ (R07618, EC 1.8.1.4). Catalysed by dihydrolipoyl dehydrogenase: lpdA.

## Reaction sequence 3 (genes listed for only part of it)
Step 1: alpha-D-Glucose => alpha-D-Glucose 6-phosphate. ATP + alpha-D-Glucose <=> ADP + alpha-D-Glucose 6-phosphate (R01786, EC 2.7.1.2). Catalysed by glucokinase: CHX26_06590.
Step 2: alpha-D-Glucose 6-phosphate <=> D-Fructose 6-phosphate (R13199, EC 5.3.1.9). Catalysed by glucose-6-phosphate isomerase: CHX26_09880.
Step 3: D-Fructose 6-phosphate => D-Fructose 1,6-bisphosphate. Reaction R00756 or R05805. No gene is listed for this step.
Step 4: D-Fructose 1,6-bisphosphate <=> Glycerone phosphate + D-Glyceraldehyde 3-phosphate. Reaction R01068 (CHX26_10235), as in step 7 of reaction sequence 1.
Step 5: Glycerone phosphate <=> D-Glyceraldehyde 3-phosphate. Reaction R01015 (CHX26_11265), as in step 6 of reaction sequence 1.
Step 6: D-Glyceraldehyde 3-phosphate <=> 3-Phospho-D-glyceroyl phosphate. Reaction R01061 (gap), as in step 5 of reaction sequence 1.
Step 7: 3-Phospho-D-glyceroyl phosphate <=> 3-Phospho-D-glycerate. Reaction R01512 (pgk), as in step 4 of reaction sequence 1.
Step 8: 3-Phospho-D-glycerate <=> 2-Phospho-D-glycerate. Reaction R01518 (gpmA), as in step 3 of reaction sequence 1.
Step 9: 2-Phospho-D-glycerate <=> Phosphoenolpyruvate. Reaction R00658 (CHX26_10660), as in step 2 of reaction sequence 1.
Step 10: Phosphoenolpyruvate => Pyruvate. ATP + Pyruvate <=> ADP + Phosphoenolpyruvate (R00200, EC 2.7.1.40). Catalysed by pyruvate kinase: pyk (CHX26_00370).

## Further reactions
- beta-D-Glucose => beta-D-Glucose 6-phosphate. ATP + beta-D-Glucose <=> ADP + beta-D-Glucose 6-phosphate (R01600, EC 2.7.1.2). Catalysed by glucokinase: CHX26_06590.
- alpha-D-Glucose 6-phosphate <=> beta-D-Glucose 6-phosphate (R02739, EC 5.3.1.9). Catalysed by glucose-6-phosphate isomerase: CHX26_09880.
- alpha-D-Glucose 6-phosphate <=> beta-D-Fructose 6-phosphate (R02740, EC 5.3.1.9). Catalysed by glucose-6-phosphate isomerase: CHX26_09880.
- Pyruvate <=> Phosphoenolpyruvate. ATP + Pyruvate + Orthophosphate <=> AMP + Phosphoenolpyruvate + Diphosphate (R00206, EC 2.7.9.1). Catalysed by pyruvate, orthophosphate dikinase: CHX26_10785.
- Acetate => Acetyl-CoA. ATP + Acetate + CoA <=> AMP + Diphosphate + Acetyl-CoA (R00235, EC 6.2.1.1). Catalysed by acetyl-CoA synthetase: acs (CHX26_06675).
- Acetaldehyde <=> Acetate. Acetaldehyde + NADP+ + H2O <=> Acetate + NADPH + H+ (R00711, EC 1.2.1.-). Catalysed by aldehyde dehydrogenase: CHX26_04980.
- Ethanol <=> Acetaldehyde. Ethanol + NADP+ <=> Acetaldehyde + NADPH + H+ (R00746, EC 1.1.1.2). Catalysed by alcohol dehydrogenase (NADP+): CHX26_05505.
- Ethanol <=> Acetaldehyde. Ethanol + NAD+ <=> Acetaldehyde + NADH + H+ (R00754, EC 1.1.1.1). Catalysed by S-(hydroxymethyl)glutathione dehydrogenase / alcohol dehydrogenase: CHX26_03945, CHX26_05710.
- D-Glucose 1-phosphate <=> alpha-D-Glucose 6-phosphate (R00959, EC 5.4.2.2). Catalysed by phosphoglucomutase: CHX26_06415.
- Ethanol <=> Acetaldehyde. Ethanol + 2 Ferricytochrome c <=> 2 Ferrocytochrome c + Acetaldehyde + 2 H+ (R05198, EC 1.1.2.8). Catalysed by alcohol dehydrogenase (cytochrome c): CHX26_05005.

## Compounds on the reference map, across all species
Pyruvate; Acetyl-CoA; D-Glucose; Acetate; Oxaloacetate; Thiamin diphosphate; Phosphoenolpyruvate; Acetaldehyde; D-Fructose 6-phosphate; D-Glucose 1-phosphate; Glycerone phosphate; D-Glyceraldehyde 3-phosphate; (S)-Lactate; 3-Phospho-D-glycerate; beta-D-Glucose; 3-Phospho-D-glyceroyl phosphate; alpha-D-Glucose; D-Fructose 1,6-bisphosphate; Ethanol; 2-Phospho-D-glycerate; alpha-D-Glucose 6-phosphate; 2,3-Bisphospho-D-glycerate; beta-D-Glucose 6-phosphate; Salicin; 2-(alpha-Hydroxyethyl)thiamine diphosphate; Arbutin; Arbutin 6-phosphate; Salicin 6-phosphate; Enzyme N6-(lipoyl)lysine; Enzyme N6-(dihydrolipoyl)lysine; [Dihydrolipoyllysine-residue acetyltransferase] S-acetyldihydrolipoyllysine

Name of this pathway: Glycolysis / Gluconeogenesis - Porphyrobacter sp. HT-58-2
KEGG pathway phz00010
Class: Metabolism > Carbohydrate metabolism

Glycolysis is the process of converting glucose into pyruvate and generating small amounts of ATP (energy) and NADH (reducing power). It is a central pathway that produces important precursor metabolites: six-carbon compounds of glucose-6P and fructose-6P and three-carbon compounds of glycerone-P, glyceraldehyde-3P, glycerate-3P, phosphoenolpyruvate, and pyruvate. Acetyl-CoA, another important precursor metabolite, is produced by oxidative decarboxylation of pyruvate. When the enzyme genes of this pathway are examined in completely sequenced genomes, the reaction steps of three-carbon compounds from glycerone-P to pyruvate form a conserved core module, which is found in almost all organisms and which sometimes contains operon structures in bacterial genomes. Gluconeogenesis is a synthesis pathway of glucose from noncarbohydrate precursors. It is essentially a reversal of glycolysis with minor variations of alternative paths.

## Modules complete in this genome
- Glycolysis, core module involving three-carbon compounds (M00002)
- Gluconeogenesis, oxaloacetate => fructose-6P (M00003)
- Pyruvate oxidation, pyruvate => acetyl-CoA (M00307)

## Related pathways
- Citrate cycle (TCA cycle); Pentose phosphate pathway; Starch and sucrose metabolism; Pyruvate metabolism; Propanoate metabolism; Carbon fixation by Calvin cycle
